Reactions with no subsystem in Thermoanaerobacter pseudethanolicus (strain ATCC 33223 / 39E) (part 1 of 4)
Subsystem of Path2Models BMID000000141086, a genome-scale metabolic model of Thermoanaerobacter pseudethanolicus (strain ATCC 33223 / 39E). It holds 554 reactions and 325 genes.

reaction | equation | compartment | EC | gene rule | PMID
R07464 | 4-methyl-5-(2-phosphonatooxyethyl)thiazole(2-) <=> C15815 + 1-deoxy-D-xylulose 5-phosphate(2-) + L-tyrosine zwitterion | intracellular | - | Teth39_1703 | -
RXN-14007 | 1-methylthio-xylulose 5-phosphate: C6H11O7PS + 2 H(+) <=> 1-deoxy-D-xylulose 5-phosphate(2-) + methanethiol | intracellular | - | - | -
O-acetyl-L-homoserine:methanethiol 3-amino-3-carboxypropyltransferase | H(+) + acetate + L-methionine zwitterion <=> methanethiol + O-acetyl-L-homoserine zwitterion | intracellular | 2.5.1.49, 4.2.99.10 | MetaCyc_GH4W_521_MONOMER | -
MNXR62620_i | 2 CO(2) + methanethiol + ethene <=> 4-methylthio-2-oxobutanoate + hydroxyl | intracellular | - | - | -
MNXR62621_i | H(+) + Fe(2+) + hydrogen peroxide <=> Fe(3+) + H2O + hydroxyl | intracellular | - | - | -
MNXR62372_i | H(+) + 8-oxo-dGTP <=> dGTP(3-) + hydroxyl | intracellular | - | - | -
MNXR62371_i | H(+) + 8-oxo-GTP <=> GTP + hydroxyl | intracellular | - | - | -
MNXR24366_i | H2O + dGTP(3-) + an oxidized flavodoxin <=> a reduced flavodoxin + GTP | intracellular | - | - | -
MNXR24364_i | H2O + an oxidized flavodoxin + dUTP(3-) <=> UTP (3-) + a reduced flavodoxin | intracellular | - | - | -
MNXR24363_i | H2O + dCTP(3-) + an oxidized flavodoxin <=> a reduced flavodoxin + CTP(3-) | intracellular | - | - | -
MNXR62120_i | H2O + 2'-deoxyribonucleoside triphosphate + an oxidized flavodoxin <=> a reduced flavodoxin + ribonucleoside triphosphate | intracellular | - | MetaCyc_GH4W_674_MONOMER | -
MNXR24365_i | H2O + dATP + an oxidized flavodoxin <=> ATP + a reduced flavodoxin | intracellular | - | - | -
MNXR20356_i | H(+) + an oxidized flavodoxin + NADPH <=> a reduced flavodoxin + NADP(+) | intracellular | 1.18.1.2 | MetaCyc_GH4W_220_MONOMER or MetaCyc_GH4W_1782_MONOMER | -
MNXR32099_i | H(+) + NADPH + precorrin-6A <=> NADP(+) + precorrin-6B | intracellular | 1.3.1.54 | - | -
MNXR24381_i | a (1'-hydroxy-3',5'-dioxo-2'-(3''-oxobutanoyl)cyclohexyl)-3,5-dioxohexanethioate-[PKS-acp] + NADPH <=> a (1',5'-dihydroxy-3'-oxo-2'-(3''-oxobutanoyl)cyclohexyl)-3,5-dioxohexanethioate-[PKS-acp] + NADP(+) | intracellular | 1.3.1.- | MetaCyc_GH4W_207_MONOMER or MetaCyc_GH4W_1616_MONOMER or MetaCyc_GH4W_1639_MONOMER | -
MNXR20331_i | H(+) + a trans-2-enoyl-[acyl-carrier protein] + NADPH <=> NADP(+) + a 2,3,4-saturated fatty acyl-[acp] | intracellular | 1.3.1.10 | - | -
MNXR20330_i | H(+) + NADH(2-) + a trans-2-enoyl-[acyl-carrier protein] <=> a 2,3,4-saturated fatty acyl-[acp] + NAD(+) | intracellular | 1.3.1.9 | - | -
MNXR36837_i | CO(2) + a 3-oxoacyl-[acp] + holo-[acyl-carrier protein] <=> a 2,3,4-saturated fatty acyl-[acp] + a malonyl-[acp] | intracellular | 2.3.1.41 | MetaCyc_GH4W_1324_MONOMER | -
MNXR63931_i | a 1,2-diacylglycerol-3-phosphate + holo-[acyl-carrier protein] <=> 1-acyl-sn-glycerol 3-phosphate + a 2,3,4-saturated fatty acyl-[acp] | intracellular | 2.3.1.51 | - | -
acyl-ACP:sn-glycerol-3-phosphate 1-O-acyltransferase | sn-glycerol 3-phosphate(2-) + acyl-[acyl-carrier protein] <=> 1-acyl-sn-glycerol 3-phosphate + holo-[acyl-carrier protein] | intracellular | 2.3.1.15 | MetaCyc_GH4W_1325_MONOMER | -
acyl-ACP:1-acyl-sn-glycerol-3-phosphate 2-O-acyltransferase | a 1,2-diacylglycerol-3-phosphate + holo-[acyl-carrier protein] <=> 1-acyl-sn-glycerol 3-phosphate + acyl-[acyl-carrier protein] | intracellular | 2.3.1.51 | MetaCyc_GH4W_1202_MONOMER | -
MNXR61508_i | CO(2) + a 3-oxoacyl-[acp] + holo-[acyl-carrier protein] <=> a malonyl-[acp] + acyl-[acyl-carrier protein] | intracellular | 2.3.1.41 | MetaCyc_GH4W_1319_MONOMER or MetaCyc_GH4W_1324_MONOMER | -
MNXR37790_i | a 3-oxo-petroslinoyl-[acp] + CO(2) + holo-[acyl-carrier protein] <=> a Δ4-hexadecenoyl-[acp] + a malonyl-[acp] | intracellular | - | - | -
MNXR62017_i | H(+) + holo-[acyl-carrier protein] + malonyl-CoA <=> CoA + a malonyl-[acp] | intracellular | 2.3.1.39 | MetaCyc_GH4W_1322_MONOMER | -
MNXR37413_i | a 3-oxo-pimelyl-[acp] methyl ester + CO(2) + holo-[acyl-carrier protein] <=> a glutaryl-[acp] methyl ester + a malonyl-[acp] | intracellular | 2.3.1.41 | MetaCyc_GH4W_1324_MONOMER | -
MNXR64084_i | a cis-delta15-C34:1-[acp] + a malonyl-[acp] <=> a cis-delta17-3-oxo-C36:1-[acp] + CO(2) + holo-[acyl-carrier protein] | intracellular | 2.3.1.41 | MetaCyc_GH4W_1324_MONOMER | -
MNXR64086_i | H(+) + a cis-delta17-3-oxo-C36:1-[acp] + NADPH <=> a cis-delta17-3-hydroxyC36:1-[acp] + NADP(+) | intracellular | 1.1.1.100 | MetaCyc_GH4W_1321_MONOMER | -
MNXR1262_i | H(+) + cobalt-precorrin-6A + NADPH <=> cobalt-precorrin-6B + NADP(+) | intracellular | - | - | -
MNXR17541_i | H(+) + S-adenosyl-L-homocysteine + cobalt-precorrin-7 <=> S-adenosyl-L-methionine + cobalt-precorrin-6B | intracellular | 2.1.1.- | - | -
MNXR32316_i | H(+) + S-adenosyl-L-homocysteine + acetate + precorrin-6A <=> precorrin-5(8-) + S-adenosyl-L-methionine + H2O | intracellular | 2.1.1.152 | - | -
MNXR36765_i | 2 H(+) + precorrin-4(8-) + S-adenosyl-L-homocysteine <=> S-adenosyl-L-methionine + precorrin-3B | intracellular | 2.1.1.131 | - | -
MNXR37261_i | H2O + NAD(+) + precorrin-3B <=> H(+) + NADH(2-) + precorrin-3A(7-) + dioxygen | intracellular | 1.14.13.83 | - | -
pyruvate:NAD+ 2-oxidoreductase (CoA-acetylating) | CoA + pyruvate + NAD(+) <=> NADH(2-) + CO(2) + acetyl-CoA(4-) | intracellular | 1.2.1.-, 1.2.1.51, 1.2.4.1, 1.8.1.4, 2.3.1.12 | Teth39_0785 or Teth39_0790 or Teth39_0791 or Teth39_0793 or Teth39_1986 or MetaCyc_GH4W_816_MONOMER | -
Tetrahydrosarcinapterin + Acetyl-CoA <=> 5-Methyl-H4SPT + CoA + CO | 5,6,7,8-tetrahydrosarcinapterin + acetyl-CoA(4-) <=> 5-methyltetrahydrosarcinapterin(4-) + CoA + carbon monoxide(1+) | intracellular | 2.3.1.- | Teth39_1659 | -
MNXR24111_i | CoA + a [pyruvate dehydrogenase E2 protein] N6-S-acetyldihydrolipoyl-L-lysine <=> a [pyruvate dehydrogenase E2 protein] N6-dihydrolipoyl-L-lysine + acetyl-CoA(4-) | intracellular | 2.3.1.12 | - | -
MNXR24110_i | H(+) + NADH(2-) + a [pyruvate dehydrogenase E2 protein] N6-lipoyl-L-lysine <=> a [pyruvate dehydrogenase E2 protein] N6-dihydrolipoyl-L-lysine + NAD(+) | intracellular | 1.8.1.4 | MetaCyc_GH4W_816_MONOMER or MetaCyc_GH4W_2039_MONOMER | -
2-Oxoglutarate dehydrogenase complex | CoA + 2-oxoglutarate + NAD(+) <=> NADH(2-) + CO(2) + succinyl-CoA(5-) | intracellular | 1.2.1.52, 1.2.4.2, 1.8.1.4, 2.3.1.61 | Teth39_0464 or Teth39_0465 or Teth39_0466 or Teth39_0467 or Teth39_0785 or Teth39_1149 or Teth39_1150 or Teth39_1151 or Teth39_1152 or Teth39_1986 | -
2-oxoglutarate:[dihydrolipoyllysine-residue succinyltransferase]-lipoyllysine 2-oxidoreductase (decarboxylating, acceptor-succinylating) | 2 H(+) + 2-oxoglutarate + Enzyme N6-(lipoyl)lysine <=> CO(2) + [Dihydrolipoyllysine-residue succinyltransferase] S-succinyldihydrolipoyllysine | intracellular | 1.2.4.2 | Teth39_0464 or Teth39_0465 or Teth39_0466 or Teth39_0467 or Teth39_0785 or Teth39_1149 or Teth39_1150 or Teth39_1151 or Teth39_1152 or Teth39_1986 | -
RXN-13158.c | NAD(+) + (2R,3S)-3-isopropylmalate(2-) <=> NADH(2-) + CO(2) + 4-methyl-2-oxopentanoate | intracellular | 1.1.1.85 | Teth39_0018 or MetaCyc_GH4W_18_MONOMER | -
MNXR9219_i | 2 H(+) + S-adenosyl-L-methionine + cobalt-precorrin-7 <=> CO(2) + S-adenosyl-L-homocysteine + cobalt-precorrin-8x | intracellular | 2.1.1.196 | - | -
MNXR37818_i | cobalt-precorrin-8x <=> cobyrinate | intracellular | - | - | -
MNXR63614_i | 2 H2O + 2 ATP + 2 L-glutamine zwitterion + cobyrinate <=> 3 H(+) + 2 ADP + 2 L-glutamate + 2 phosphate + cob(II)yrinic acid a,c diamide(4-) | intracellular | 6.3.5.11 | MetaCyc_GH4W_661_MONOMER or MetaCyc_GH4W_662_MONOMER or MetaCyc_GH4W_1269_MONOMER or MetaCyc_GH4W_1955_MONOMER or MetaCyc_GH4W_2348_MONOMER | -
MNXR62101_i | 3 H(+) + flavin mononucleotide + 2 cob(I)yrinate a,c-diamide <=> FMNH2 + 2 cob(II)yrinic acid a,c diamide(4-) | intracellular | 1.16.8.1 | - | -
MNXR23444_i | H(+) + NADH(2-) + FMNH2 + dioxygen <=> 5,6-dimethylbenzimidazole + D-erythrose 4-phosphate(2-) + unknown + NAD(+) | intracellular | 1.14.99.40 | - | -
L-Histidinol:NAD+ oxidoreductase | 3 H(+) + 2 NADH(2-) + L-histidine zwitterion <=> L-histidinol(1+) + H2O + 2 NAD(+) | intracellular | 1.1.1.23 | Teth39_0516 or MetaCyc_GH4W_536_MONOMER | -
MNXR62045_i | 5 H(+) + NADH(2-) + L-glutamine residue <=> 4 H(+) + an ubiquinol + NAD(+) | intracellular | 1.6.5.3 | MetaCyc_GH4W_457_MONOMER or MetaCyc_GH4W_1500_MONOMER | -
MNXR63948_i | (S)-dihydroorotate + L-glutamine residue <=> an ubiquinol + orotate | intracellular | 1.3.5.2, 1.3.99.11 | MetaCyc_GH4W_1377_MONOMER | -
MNXR62271_i | ethanol + L-glutamine residue <=> an ubiquinol + acetaldehyde | intracellular | 1.1.5.5 | MetaCyc_GH4W_209_MONOMER or MetaCyc_GH4W_221_MONOMER or MetaCyc_GH4W_910_MONOMER | -
MNXR63900_i | L-glutamine residue + sn-glycerol 3-phosphate(2-) <=> an ubiquinol + glycerone phosphate | intracellular | 1.1.5.3 | - | -
Phosphoenolpyruvate:glycerone phosphotransferase | pyruvate + glycerone phosphate <=> glycerone + phosphoenolpyruvate | intracellular | 2.7.1.121 | MetaCyc_GH4W_563_MONOMER | -
MNXR61613_i | pyruvate + 3'-phospho-L-histidine <=> a [protein]-L-histidine + phosphoenolpyruvate | intracellular | 2.7.3.9 | MetaCyc_GH4W_342_MONOMER | -
MNXR19579_i | H(+) + a protein N-phospho-L-histidine + ADP <=> ATP + a [protein]-L-histidine | intracellular | 2.7.13.3 | MetaCyc_GH4W_1499_MONOMER or MetaCyc_GH4W_168_MONOMER or MetaCyc_GH4W_281_MONOMER or MetaCyc_GH4W_857_MONOMER or MetaCyc_GH4W_1849_MONOMER | -
MNXR62005_i | 3'-phospho-L-histidine + alpha-lactose <=> lactose 6-phosphate + a [protein]-L-histidine | intracellular | 2.7.1.69 | MetaCyc_GH4W_1749_MONOMER or MetaCyc_GH4W_2000_MONOMER or MetaCyc_GH4W_2034_MONOMER or MetaCyc_GH4W_1748_MONOMER or MetaCyc_GH4W_1996_MONOMER or MetaCyc_GH4W_2002_MONOMER | -
MNXR61950_i | H2O + a [protein]-L-histidine + D-fructofuranose 1-phosphate(2-) <=> keto-D-fructose + 3'-phospho-L-histidine | intracellular | 2.7.1.69 | MetaCyc_GH4W_1748_MONOMER or MetaCyc_GH4W_1996_MONOMER or MetaCyc_GH4W_2002_MONOMER | -
MNXR61962_i | D-glucopyranose <=> keto-D-fructose | intracellular | 5.3.1.5 | MetaCyc_GH4W_2113_MONOMER | -
MNXR61610_i | sucrose + 3'-phospho-L-histidine <=> a [protein]-L-histidine + sugar phosphate | intracellular | 2.7.1.69 | MetaCyc_GH4W_1749_MONOMER or MetaCyc_GH4W_2000_MONOMER or MetaCyc_GH4W_2034_MONOMER or MetaCyc_GH4W_1748_MONOMER or MetaCyc_GH4W_1996_MONOMER or MetaCyc_GH4W_2002_MONOMER | -
MNXR6776_i | oxaloacetate + phosphate <=> bicarbonate + phosphoenolpyruvate | intracellular | 4.1.1.31 | - | -
R07641 | 2 H(+) + carbamoyl phosphate(2-) + 2 ADP + phosphate <=> NH4(+) + 2 ATP + bicarbonate | intracellular | 6.3.4.16, 6.3.5.5 | MetaCyc_GH4W_230_MONOMER or MetaCyc_GH4W_231_MONOMER | -
MNXR20175_i | H(+) + a carboxylated-biotinylated [BCCP dimer] + ADP + phosphate <=> ATP + bicarbonate + a biotinylated [BCCP dimer] | intracellular | 6.3.4.14 | - | -
MNXR63875_i | a biotinylated [BCCP dimer] + malonyl-CoA <=> a carboxylated-biotinylated [BCCP dimer] + acetyl-CoA(4-) | intracellular | 6.4.1.2 | - | -
MNXR61851_i | CoA + acetoacetyl-CoA <=> 2 acetyl-CoA(4-) | intracellular | 2.3.1.9 | - | -
MNXR63000_i | H(+) + CoA + H2O + N-acetylglutaminylglutamine <=> acetyl-CoA(4-) + 2 L-glutamine zwitterion | intracellular | - | - | -
MNXR58194_i | 3 H(+) + acetate + 2-Hydroxyglutaryl-CoA <=> 4 H(+) + acetyl-CoA(4-) + (R)-2-hydroxyglutarate | intracellular | 2.8.3.12 | - | -
MNXR583_i | H(+) + NADH(2-) + 2-oxoglutarate <=> (R)-2-hydroxyglutarate + NAD(+) | intracellular | 1.1.1.- | - | -
NADH:acceptor oxidoreductase | H(+) + NADH(2-) + an oxidized electron acceptor <=> AH2 + NAD(+) | intracellular | 1.6.99.3, 1.6.99.5 | MetaCyc_GH4W_458_MONOMER or MetaCyc_GH4W_459_MONOMER or MetaCyc_GH4W_1497_MONOMER | -
hydrogen:(acceptor) oxidoreductase | AH2 <=> an oxidized electron acceptor + H2 | intracellular | 1.12.1.2, 1.12.2.1, 1.12.99.6 | MetaCyc_GH4W_224_MONOMER | -
MNXR62000_i | pyruvate + AH2 <=> (S)-lactate + an oxidized electron acceptor | intracellular | - | MetaCyc_GH4W_2050_MONOMER | -
MNXR62055_i | H2O + 3-demethylubiquinol-8 + an oxidized electron acceptor <=> 5-methoxy-2-methyl-3-octaprenylhydroquinone + AH2 + dioxygen | intracellular | 1.14.-.- | - | -
MNXR36762_i | H(+) + 5-methoxy-2-methyl-3-octaprenylhydroquinone + S-adenosyl-L-homocysteine <=> S-adenosyl-L-methionine + 6-methoxy-2-octaprenylhydroquinone | intracellular | 2.1.1.201 | - | -
MNXR36761_i | H2O + NADP(+) + 6-methoxy-2-octaprenylhydroquinone <=> H(+) + 2-methoxy-6-(all-trans-octaprenyl)phenol + dioxygen + NADPH | intracellular | 1.14.13.- | - | -
MNXR19333_i | nitroethane + dioxygen <=> nitrite + acetaldehyde + MNXM9214_i | intracellular | 1.13.12.16 | MetaCyc_GH4W_1323_MONOMER | -
MNXR9226_i | H2O + cobalt-precorrin-5A <=> H(+) + cobalt-precorrin-5B + acetaldehyde | intracellular | 3.7.1.12 | - | -
MNXR9218_i | 2 H(+) + S-adenosyl-L-homocysteine + cobalt-precorrin-6A <=> S-adenosyl-L-methionine + cobalt-precorrin-5B | intracellular | 2.1.1.195 | - | -
MNXR4115_i | H(+) + precorrin-3A(7-) + S-adenosyl-L-homocysteine <=> S-adenosyl-L-methionine + precorrin-2(7-) | intracellular | 2.1.1.130 | MetaCyc_GH4W_1946_MONOMER | -
MNXR63613_i | 4 H(+) + cobalt-precorrin-2 <=> precorrin-2(7-) + Co(2+) | intracellular | 4.99.1.3 | - | -
MNXR6043_i | S-adenosyl-L-homocysteine + precorrin-2(7-) <=> S-adenosyl-L-methionine + precorrin-1(8-) | intracellular | 2.1.1.107 | MetaCyc_GH4W_1946_MONOMER or MetaCyc_GH4W_2196_MONOMER or MetaCyc_GH4W_2210_MONOMER | -
S-adenosyl-L-methionine:uroporphyrinogen-III C-methyltransferase | H(+) + S-adenosyl-L-homocysteine + precorrin-1(8-) <=> S-adenosyl-L-methionine + uroporphyrinogen III(8-) | intracellular | 2.1.1.107 | MetaCyc_GH4W_1944_MONOMER | -
MNXR37817_i | S-adenosyl-L-homocysteine + cobalt-precorrin-5A <=> S-adenosyl-L-methionine + cobalt-precorrin-4 | intracellular | 2.1.1.133 | MetaCyc_GH4W_1944_MONOMER | -
MNXR37816_i | H(+) + S-adenosyl-L-methionine + cobalt-precorrin-3 <=> S-adenosyl-L-homocysteine + cobalt-precorrin-4 | intracellular | 2.1.1.131 | - | -
MNXR37815_i | H(+) + S-adenosyl-L-homocysteine + cobalt-precorrin-3 <=> S-adenosyl-L-methionine + cobalt-precorrin-2 | intracellular | 2.1.1.151 | MetaCyc_GH4W_1946_MONOMER | -
R02961 | H(+) + DNA-6-Methyl-Amino-Purines + S-adenosyl-L-homocysteine <=> DNA-Adenines + S-adenosyl-L-methionine | intracellular | 2.1.1.72 | MetaCyc_GH4W_1828_MONOMER | -
MNXR5286_i | H(+) + 2 S-adenosyl-L-homocysteine + precorrin-2(7-) <=> 2 S-adenosyl-L-methionine + uroporphyrinogen III(8-) | intracellular | 2.1.1.107 | MetaCyc_GH4W_2210_MONOMER | -
MNXR24116_i | H(+) + S-adenosyl-L-homocysteine + a [protein]-N5-methyl-L-glutamine <=> S-adenosyl-L-methionine + a [protein]-L-glutamine | intracellular | - | MetaCyc_GH4W_2163_MONOMER | -
MNXR61902_i | H2O + a [protein]-L-glutamine <=> NH4(+) + peptidyl-glutamate | intracellular | 3.5.1.44 | MetaCyc_GH4W_1263_MONOMER | -
MNXR62022_i | methanol + peptidyl-glutamate <=> a protein-L-glutamate--O5-methyl-ester + H2O | intracellular | 3.1.1.61 | MetaCyc_GH4W_1267_MONOMER | -
MNXR61903_i | S-adenosyl-L-methionine + peptidyl-glutamate <=> a protein-L-glutamate--O5-methyl-ester + S-adenosyl-L-homocysteine | intracellular | 2.1.1.80 | MetaCyc_GH4W_1206_MONOMER | -
MNXR57541_i | H(+) + S-adenosyl-L-homocysteine + N1-methylguanine9 in tRNA <=> guanine9 in tRNA + S-adenosyl-L-methionine | intracellular | 2.1.1.221 | MetaCyc_GH4W_1307_MONOMER | -
MNXR57540_i | H(+) + S-adenosyl-L-homocysteine + N1-methylguanine37 in tRNA <=> guanine37 in tRNA + S-adenosyl-L-methionine | intracellular | 2.1.1.228 | MetaCyc_GH4W_1307_MONOMER | -
MNXR1632_i | H(+) + S-adenosyl-L-homocysteine + ubiquinol-8 <=> S-adenosyl-L-methionine + 3-demethylubiquinol-8 | intracellular | 2.1.1.64 | - | -
MNXR24120_i | 2 H(+) + an epoxyqueuosine34 in tRNA + adenine + L-methionine zwitterion <=> a 7-aminomethyl-7-deazaguanosine34 in tRNA + S-adenosyl-L-methionine | intracellular | 2.4.99.17 | MetaCyc_GH4W_1050_MONOMER | -
MNXR63854_i | 7-ammoniomethyl-7-deazaguanine + a guanine34 in tRNA <=> a 7-aminomethyl-7-deazaguanosine34 in tRNA + guanine | intracellular | 2.4.2.29 | MetaCyc_GH4W_1051_MONOMER | -
MNXR24172_i | H2O + guanosine <=> aldehydo-D-ribose + guanine | intracellular | 3.2.2.1 | - | -
MNXR22786_i | H(+) + ribose-1-arsenate + dihydrolipoate <=> lipoate + aldehydo-D-ribose + arsenite(1-) | intracellular | - | MetaCyc_GH4W_1006_MONOMER or MetaCyc_GH4W_2159_MONOMER | -
MNXR62118_i | H(+) + ADP + D-ribose 5-phosphate <=> aldehydo-D-ribose + ATP | intracellular | 2.7.1.15 | MetaCyc_GH4W_2095_MONOMER | -
MNXR20082_i | H2O + adenosine <=> adenine + aldehydo-D-ribose | intracellular | 3.2.2.7 | - | -
MNXR5507_i | H2O + cytidine <=> aldehydo-D-ribose + cytosine | intracellular | 3.2.2.- | - | -
MNXR6175_i | H2O + uridine <=> uracil + aldehydo-D-ribose | intracellular | 3.2.2.3 | - | -
MNXR24255_i | beta-D-ribose <=> aldehydo-D-ribose | intracellular | - | - | -
MNXR21687_i | 5'-deoxy-5'-fluoroadenosine + phosphate <=> 5-fluoro-5-deoxy-D-ribose-1-phosphate + adenine | intracellular | 2.4.2.1 | MetaCyc_GH4W_767_MONOMER | -
MNXR21688_i | 5-fluoro-5-deoxy-D-ribose-1-phosphate <=> 5-fluoro-5-deoxy-d-ribulose-1-phosphate | intracellular | 5.3.1.- | MetaCyc_GH4W_911_MONOMER | -
MNXR21689_i | fluoroacetaldehyde + glycerone phosphate <=> 5-fluoro-5-deoxy-d-ribulose-1-phosphate | intracellular | - | - | -
MNXR21667_i | 5'-chloro-5'-deoxyadenosine + phosphate <=> 5-chloro-5-deoxyribose 1-phosphate + adenine | intracellular | 2.4.2.1 | MetaCyc_GH4W_767_MONOMER | -
MNXR24028_i | H2O + arsenite(1-) + an oxidized glutaredoxin <=> a reduced glutaredoxin + arsenate(2-) | intracellular | 1.20.4.1 | MetaCyc_GH4W_1006_MONOMER or MetaCyc_GH4W_2159_MONOMER | -
MNXR37677_i | purine ribonucleoside + arsenate(2-) <=> ribose-1-arsenate + purine nucleobase | intracellular | 2.4.2.1 | MetaCyc_GH4W_767_MONOMER | -
RXN-14029 | a purine 2'-deoxyribonucleoside: + phosphate <=> purine nucleobase + 2-deoxy-alpha-D-ribose 1-phosphate(2-) | intracellular | - | MetaCyc_GH4W_767_MONOMER | -
MNXR37237_i | purine ribonucleoside + phosphate <=> alpha-D-ribose 1-phosphate(2-) + purine nucleobase | intracellular | 2.4.2.1 | MetaCyc_GH4W_767_MONOMER | -
MNXR62083_i | H(+) + pyrimidine nucleoside + phosphate <=> alpha-D-ribose 1-phosphate(2-) + pyrimidine nucleobase | intracellular | 2.4.2.2 | MetaCyc_GH4W_1880_MONOMER | -
MNXR62085_i | H(+) + queuine + a guanine34 in tRNA <=> guanine + queuosine at position 34 of a tRNA | intracellular | 2.4.2.29 | MetaCyc_GH4W_1051_MONOMER | -
MNXR49556_i | an epoxyqueuosine34 in tRNA <=> queuosine at position 34 of a tRNA | intracellular | - | MetaCyc_GH4W_744_MONOMER | -
MNXR57578_i | 2 H(+) + 2-iminoacetate + 5'-deoxyadenosine + L-methionine zwitterion + 4-methylphenol + an oxidized electron acceptor <=> S-adenosyl-L-methionine + AH2 + L-tyrosine zwitterion | intracellular | 4.1.99.19 | MetaCyc_GH4W_1753_MONOMER | -
MNXR63289_i | H(+) + 2-acetyllactate + an oxidized electron acceptor <=> CO(2) + butane-2,3-dione + AH2 | intracellular | - | - | -
MNXR62255_i | 2 H(+) + ascorbate + an oxidized electron acceptor <=> AH2 + Ascorbate radical | intracellular | - | - | -
ammonia:acceptor oxidoreductase | AH2 + hydroxylamine <=> NH4(+) + H2O + an oxidized electron acceptor | intracellular | 1.7.99.1 | MetaCyc_GH4W_500_MONOMER | -
pyridoxal 5'-phosphate synthase (glutamine hydrolyzing) | H(+) + pyridoxal 5'-phosphate + 4 H2O + phosphate <=> NH4(+) + D-glyceraldehyde 3-phosphate + D-ribose 5-phosphate | intracellular | 4.3.3.6 | MetaCyc_GH4W_1601_MONOMER | -
pyridoxal 5'-phosphate synthase (glutamine hydrolyzing) | H(+) + pyridoxal 5'-phosphate + 3 H2O + L-glutamate + phosphate <=> L-glutamine zwitterion + D-glyceraldehyde 3-phosphate + D-ribose 5-phosphate | intracellular | 4.3.3.6 | MetaCyc_GH4W_1601_MONOMER | -
MNXR63001_i | L-glutamate + N-acetylglutaminylglutamine amide <=> L-glutamine zwitterion + N-acetylglutaminylglutamine | intracellular | - | MetaCyc_GH4W_7_MONOMER or MetaCyc_GH4W_1704_MONOMER | -
MNXR55115_i | H(+) + H(+) + 3-ureido-isobutyrate + H2O <=> CO(2) + NH4(+) + (R)-3-aminoisobutyric acid zwitterion | intracellular | 3.5.1.6 | - | -
R09094 | H(+) + formate <=> CO(2) + H2 | intracellular | - | - | -
MNXR24112_i | H(+) + pyruvate + a [pyruvate dehydrogenase E2 protein] N6-lipoyl-L-lysine <=> CO(2) + a [pyruvate dehydrogenase E2 protein] N6-S-acetyldihydrolipoyl-L-lysine | intracellular | 1.2.4.1 | MetaCyc_GH4W_821_MONOMER | -
MNXR62612_i | Thiamine diphosphate + a [pyruvate dehydrogenase E2 protein] N6-S-acetyldihydrolipoyl-L-lysine <=> a [pyruvate dehydrogenase E2 protein] N6-lipoyl-L-lysine + 2-Hydroxyethyl-ThPP | intracellular | - | MetaCyc_GH4W_821_MONOMER | -
2-Acetolactate pyruvate-lyase (carboxylating) | pyruvate + 2-Hydroxyethyl-ThPP <=> H(+) + 2-acetyllactate + Thiamine diphosphate | intracellular | 2.2.1.6 | Teth39_0013 or Teth39_0020 | -
MNXR57101_i | H(+) + AMP + Thiamine diphosphate <=> ATP + thiamine(1+) | intracellular | 2.7.6.2 | MetaCyc_GH4W_1144_MONOMER or MetaCyc_GH4W_1344_MONOMER | -
MNXR5047_i | H2O + thiamine(1+) monophosphate(2-) <=> thiamine(1+) + phosphate | intracellular | 3.1.3.2 | - | -
MNXR22886_i | H(+) + 3-methyl-2-oxobutanoate <=> CO(2) + isobutyraldehyde | intracellular | 4.1.1.72 | MetaCyc_GH4W_20_MONOMER | -
MNXR22890_i | H(+) + NADH(2-) + isobutyraldehyde <=> isobutanol + NAD(+) | intracellular | 1.1.1.1 | MetaCyc_GH4W_209_MONOMER or MetaCyc_GH4W_221_MONOMER or MetaCyc_GH4W_910_MONOMER | -
hydrogen:NAD+, ferredoxin oxidoreductase | 5 H(+) + NADH(2-) + 2 reduced ferredoxin <=> 2 oxidized ferredoxin + NAD(+) + 2 H2 | intracellular | 1.12.1.4 | MetaCyc_GH4W_224_MONOMER | -
aldehyde:ferredoxin oxidoreductase | 3 H(+) + 2 reduced ferredoxin + fatty acid anion <=> 2 oxidized ferredoxin + H2O + aldehyde | intracellular | 1.2.7.5 | MetaCyc_GH4W_882_MONOMER | -
alcohol:azurin oxidoreductase | a primary alcohol + an oxidized azurin <=> aldehyde + a reduced azurin | intracellular | 1.1.9.1 | MetaCyc_GH4W_209_MONOMER or MetaCyc_GH4W_221_MONOMER or MetaCyc_GH4W_910_MONOMER | -
MNXR37386_i | 2 an oxidized cytochrome cL + a primary alcohol <=> 2 a reduced cytochrome cL + aldehyde | intracellular | 1.1.2.7 | MetaCyc_GH4W_209_MONOMER or MetaCyc_GH4W_221_MONOMER or MetaCyc_GH4W_910_MONOMER | -
MNXR37387_i | a primary alcohol + 2 an oxidized cytochrome c550 <=> aldehyde + 2 a reduced cytochrome c550 | intracellular | 1.1.2.8 | MetaCyc_GH4W_209_MONOMER or MetaCyc_GH4W_221_MONOMER or MetaCyc_GH4W_910_MONOMER | -
primary_alcohol:NADP+ oxidoreductase | H(+) + aldehyde + NADPH <=> NADP(+) + a primary alcohol | intracellular | 1.1.1.2, 1.1.1.71 | MetaCyc_GH4W_209_MONOMER or MetaCyc_GH4W_221_MONOMER or MetaCyc_GH4W_910_MONOMER | -
MNXR63926_i | thioredoxin + alkyl hydroperoxide <=> thioredoxin disulfide + H2O + a primary alcohol | intracellular | 1.11.1.15 | MetaCyc_GH4W_2059_MONOMER | -
MNXR61450_i | [protein]-disulfide + H2O + a primary alcohol <=> alkyl hydroperoxide + 2 peptidyl-cysteine | intracellular | 1.11.1.15 | MetaCyc_GH4W_2059_MONOMER | -
MNXR62107_i | H2O + NAD(+) + a primary alcohol <=> H(+) + NADH(2-) + alkyl hydroperoxide | intracellular | 1.8.1.- | MetaCyc_GH4W_727_MONOMER or MetaCyc_GH4W_928_MONOMER or MetaCyc_GH4W_1027_MONOMER | -
Hydrogen:NAD+ oxidoreductase | H(+) + NADH(2-) <=> NAD(+) + H2 | intracellular | 1.12.1.2, 1.8.1.15 | MetaCyc_GH4W_224_MONOMER | -
hydrogen:ferredoxin oxidoreductase | 2 H(+) + reduced ferredoxin <=> oxidized ferredoxin + H2 | intracellular | 1.12.7.2, 1.12.99.- | MetaCyc_GH4W_224_MONOMER or MetaCyc_GH4W_1496_MONOMER | -
MNXR61480_i | CO(2) + 2 reduced ferredoxin + succinyl-CoA <=> CoA + 2 oxidized ferredoxin + 2-oxoglutarate | intracellular | 1.2.7.3 | MetaCyc_GH4W_1184_MONOMER or MetaCyc_GH4W_1185_MONOMER | -
L-glutamate:ferredoxin oxidoreductase (deaminating) | 3 H(+) + NH4(+) + 2 reduced ferredoxin + 2-oxoglutarate <=> 2 oxidized ferredoxin + H2O + L-glutamate | intracellular | 1.4.7.1 | MetaCyc_GH4W_219_MONOMER or MetaCyc_GH4W_1699_MONOMER or MetaCyc_GH4W_1780_MONOMER or MetaCyc_GH4W_1781_MONOMER | -
plastocyanin:ferredoxin oxidoreductase (light-dependent) | reduced ferredoxin + an oxidized plastocyanin <=> oxidized ferredoxin + hnu + a reduced plastocyanin | intracellular | 1.97.1.12 | - | -
MNXR26753_i | 2 plastoquinol-9 + dioxygen <=> 2 plastoquinone-9 + 2 H2O + 4 hnu | intracellular | 1.10.3.9 | - | -
Plastoquinol:oxidized-plastocyanin oxidoreductase | 2 H(+) + plastoquinol-9 + 2 an oxidized plastocyanin <=> 4 H(+) + plastoquinone-9 + 2 a reduced plastocyanin | intracellular | 1.10.9.1, 1.10.99.1 | - | -